# Cyanoamino acid metabolism - Enterobacter sp. PGRG2
KEGG pathway enj00460
Organism: Enterobacter sp. PGRG2 (Prokaryotes > Bacteria > Enterobacteria > Enterobacter)
The steps and any description are KEGG's general ones. This genome's genes are matched to them by orthology.
Class: Metabolism > Metabolism of other amino acids

Reactions:
  L-Aspartate => L-Asparagine. ATP + L-Aspartate + Ammonia <=> AMP + Diphosphate + L-Asparagine (R00483, EC 6.3.1.1). Catalysed by aspartate--ammonia ligase: asnA (QRD42_04905).
  L-Asparagine => L-Aspartate. L-Asparagine + H2O <=> L-Aspartate + Ammonia (R00485, EC 3.5.1.1). Catalysed by L-asparaginase: ansA (QRD42_13320).
  3-Cyano-L-alanine => gamma-Glutamyl-beta-cyanoalanine. 3-Cyano-L-alanine + L-Glutamate <=> gamma-Glutamyl-beta-cyanoalanine + H2O (R03970, EC 2.3.2.2). Catalysed by gamma-glutamyltranspeptidase / glutathione hydrolase: ggt (QRD42_03670).
  3-Aminopropiononitrile => gamma-Glutamyl-beta-aminopropiononitrile. 3-Aminopropiononitrile + L-Glutamate <=> gamma-Glutamyl-beta-aminopropiononitrile + H2O (R03971, EC 2.3.2.2). Catalysed by gamma-glutamyltranspeptidase / glutathione hydrolase: ggt.
  Dhurrin => (S)-4-Hydroxymandelonitrile. Dhurrin + H2O <=> (S)-4-Hydroxymandelonitrile + beta-D-Glucose (R10035, EC 3.2.1.21). Catalysed by beta-glucosidase: bglX (QRD42_17790).
  Glycine <=> L-Serine. 5,10-Methylenetetrahydrofolate + Glycine + H2O <=> Tetrahydrofolate + L-Serine (R00945, EC 2.1.2.1). Catalysed by glycine hydroxymethyltransferase: glyA (QRD42_19190).
  Prunasin => Mandelonitrile. Prunasin + H2O <=> Mandelonitrile + D-Glucose (R02558, EC 3.2.1.21). Catalysed by beta-glucosidase: bglX.
  Amygdalin => Prunasin. Prunasin + D-Glucose <=> Amygdalin + H2O (R02985, EC 3.2.1.21). Catalysed by beta-glucosidase: bglX.
  Lotaustralin => (2R)-2-Hydroxy-2-methylbutanenitrile. Lotaustralin + H2O <=> (2R)-2-Hydroxy-2-methylbutanenitrile + beta-D-Glucose (R10039, EC 3.2.1.21). Catalysed by beta-glucosidase: bglX.
  Linamarin => Acetone cyanohydrin. Linamarin + H2O <=> Acetone cyanohydrin + beta-D-Glucose (R10040, EC 3.2.1.21). Catalysed by beta-glucosidase: bglX.
